One subsystem of Generated by homology with MetaCyc database (JunGeng/Microbiota-D3), a genome-scale metabolic model of Eggerthella lenta DSM 2243: 5 reactions and 6 genes.

reaction | equation | compartment | EC | gene rule | PMID
4-hydroxy-tetrahydrodipicolinate synthase | L-aspartate 4-semialdehyde + pyruvate → (2S,4S)-4-hydroxy-2,3,4,5-tetrahydrodipicolinate + H+ + H2O | system | 4.3.3.7 | dapA | 20503968
4-hydroxy-tetrahydrodipicolinate reductase | (2S,4S)-4-hydroxy-2,3,4,5-tetrahydrodipicolinate + NADH-P-OR-NOP + H+ → (S)-2,3,4,5-tetrahydrodipicolinate + NAD(P)+ + H2O | system | 1.17.1.8 | WP_009306087.1 or dapB | 4378965
diaminopimelate decarboxylase | meso-diaminopimelate + H+ → CO2 + L-lysine | system | 4.1.1.20 | lysA | -
aspartate kinase;aspartokinase | ATP + L-aspartate → ADP + L-aspartyl-4-phosphate | system | 2.7.2.4 | LUA64_RS12455 | -
aspartate semialdehyde dehydrogenase;aspartate-beta-semialdehyde dehydrogenase;aspartate-semialdehyde dehydrogenase | L-aspartate 4-semialdehyde + NADP+ + phosphate ⇌ L-aspartyl-4-phosphate + NADPH + H+ | system | 1.2.1.11 | WP_035585668.1 | -

Subsystem: L-lysine biosynthesis I